# Biosynthesis of secondary metabolites - Pandoraea sp. XY-2 (part 2 of 2)
KEGG pathway pand01110
Organism: Pandoraea sp. XY-2 (Prokaryotes > Bacteria > Betaproteobacteria > Pandoraea)
Derived from the reference map by orthology, which does not show that the pathway is active here.

## Further reactions
- trans,trans-Farnesyl diphosphate <=> di-trans,poly-cis-Undecaprenyl diphosphate. trans,trans-Farnesyl diphosphate + 8 Isopentenyl diphosphate <=> di-trans,poly-cis-Undecaprenyl diphosphate + 8 Diphosphate (R06447, EC 2.5.1.31). Catalysed by undecaprenyl diphosphate synthase: uppS (DRB87_10170).
- trans,trans-Farnesyl diphosphate <=> all-trans-Octaprenyl diphosphate. trans,trans-Farnesyl diphosphate + 5 Isopentenyl diphosphate <=> all-trans-Octaprenyl diphosphate + 5 Diphosphate (R09248, EC 2.5.1.90). Catalysed by octaprenyl-diphosphate synthase: DRB87_20010.
- S-Farnesyl protein <=> Protein C-terminal S-farnesyl-L-cysteine. S-Farnesyl protein + H2O <=> Protein C-terminal S-farnesyl-L-cysteine + Peptide (R09845, EC 3.4.24.84). Catalysed by STE24 endopeptidase: DRB87_07860.
- Acyl-carrier protein + Malonyl-CoA <=> Malonyl-[acyl-carrier protein]. Malonyl-CoA + Acyl-carrier protein <=> CoA + Malonyl-[acyl-carrier protein] (R01626, EC 2.3.1.39). Catalysed by [acyl-carrier-protein] S-malonyltransferase: fabD (DRB87_18745).
- Malonyl-CoA <=> 3,5-Dihydroxyphenylacetyl-CoA. 4 Malonyl-CoA <=> 3,5-Dihydroxyphenylacetyl-CoA + 3 CoA + 4 CO2 + H2O (R06625, EC 2.3.1.246). Catalysed by 3,5-dihydroxyphenylacetyl-CoA synthase: DRB87_09790.
- Acetyl-CoA <=> Malonyl-CoA. ATP + Acetyl-CoA + HCO3- <=> ADP + Orthophosphate + Malonyl-CoA (R00742, EC 6.4.1.2). Catalysed by acetyl-CoA carboxylase carboxyl transferase subunit alpha: DRB87_08850; acetyl-CoA carboxylase carboxyl transferase subunit beta: DRB87_08750; acetyl-CoA carboxylase biotin carboxyl carrier protein: DRB87_19885.
- Acetaldehyde <=> Acetate. Acetaldehyde + NAD+ + H2O <=> Acetate + NADH + H+ (R00710, EC 1.2.1.3). Catalysed by aldehyde dehydrogenase (NAD+): DRB87_06025, DRB87_06495, DRB87_10475, DRB87_11540, DRB87_15820.
- Acetate <=> Acetyl-CoA. ATP + Acetate + CoA <=> AMP + Diphosphate + Acetyl-CoA (R00235, EC 6.2.1.1). Catalysed by acetyl-CoA synthetase: acs (DRB87_04460), DRB87_06890, DRB87_13345, DRB87_13995.
- Propanoyl-CoA + Acetyl-CoA <=> 2-Methylacetoacetyl-CoA. Propanoyl-CoA + Acetyl-CoA <=> CoA + 2-Methylacetoacetyl-CoA (R00927, EC 2.3.1.16). Catalysed by acetyl-CoA acyltransferase: DRB87_03975, pcaF.
- cis-beta-D-Glucosyl-2-hydroxycinnamate <=> cis-2-Hydroxycinnamate. cis-beta-D-Glucosyl-2-hydroxycinnamate + H2O <=> cis-2-Hydroxycinnamate + D-Glucose (R04998, EC 3.2.1.21). Catalysed by beta-glucosidase: DRB87_03390.
- Acetaldehyde <=> Acetate. Acetaldehyde + NADP+ + H2O <=> Acetate + NADPH + H+ (R00711, EC 1.2.1.-). Catalysed by aldehyde dehydrogenase: DRB87_20830.
- Malonyl-CoA <=> Dodecanoyl-[acyl-carrier protein]. Malonyl-CoA + Acetyl-CoA <=> Dodecanoyl-[acyl-carrier protein] (R11671). Catalysed by 3-oxoacyl-[acyl-carrier protein] reductase: DRB87_06020, DRB87_12610, DRB87_12800, DRB87_17320, DRB87_17885, fabG (DRB87_18740); [acyl-carrier-protein] S-malonyltransferase: fabD.
- 4-Hydroxybenzoyl-CoA <=> 4-Hydroxybenzoate. 4-Hydroxybenzoyl-CoA + H2O <=> 4-Hydroxybenzoate + CoA (R01301, EC 3.1.2.23). Catalysed by 4-hydroxybenzoyl-CoA thioesterase: DRB87_15245.
- L-Aspartate <=> Oxaloacetate. L-Aspartate + 2-Oxoglutarate <=> Oxaloacetate + L-Glutamate (R00355, EC 2.6.1.1). Catalysed by aspartate aminotransferase: DRB87_00155.
- Pyruvate <=> Phosphoenolpyruvate. ATP + Pyruvate + H2O <=> AMP + Phosphoenolpyruvate + Orthophosphate (R00199, EC 2.7.9.2). Catalysed by pyruvate, water dikinase: DRB87_10235.
- Pyruvate <=> Phosphoenolpyruvate. ATP + Pyruvate <=> ADP + Phosphoenolpyruvate (R00200, EC 2.7.1.40). Catalysed by pyruvate kinase: pyk (DRB87_16590).
- Pyruvate <=> Acetyl-CoA. Pyruvate + CoA + NAD+ <=> Acetyl-CoA + CO2 + NADH + H+ (R00209, EC 1.2.1.104). Catalysed by pyruvate dehydrogenase E1 component: aceE (DRB87_09165); dihydrolipoyl dehydrogenase: lpdA; pyruvate dehydrogenase E2 component (dihydrolipoyllysine-residue acetyltransferase): aceF (DRB87_09170).
- Oxaloacetate <=> Phosphoenolpyruvate. GTP + Oxaloacetate <=> GDP + Phosphoenolpyruvate + CO2 (R00431, EC 4.1.1.32). Catalysed by phosphoenolpyruvate carboxykinase (GTP): DRB87_00840.
- Oxaloacetate <=> Phosphoenolpyruvate. ITP + Oxaloacetate <=> IDP + Phosphoenolpyruvate + CO2 (R00726, EC 4.1.1.32). Catalysed by phosphoenolpyruvate carboxykinase (GTP): DRB87_00840.
- 4-Coumarate <=> 4-Hydroxystyrene. 4-Coumarate <=> 4-Hydroxystyrene + CO2 (R02952, EC 4.1.1.102). Catalysed by flavin prenyltransferase: DRB87_20720.
- Sinapyl alcohol <=> Syringyl lignin (R03919, EC 1.11.1.21). Catalysed by catalase-peroxidase: katG (DRB87_18440).
- L-Tyrosine <=> 3-(4-Hydroxyphenyl)pyruvate. L-Tyrosine + 2-Oxoglutarate <=> 3-(4-Hydroxyphenyl)pyruvate + L-Glutamate (R00734, EC 2.6.1.1, 2.6.1.57, 2.6.1.9). Catalysed by aspartate aminotransferase: DRB87_00155; histidinol-phosphate aminotransferase: DRB87_08780, DRB87_21040; aromatic-amino-acid transaminase: DRB87_03305, DRB87_08190.
- Coniferyl alcohol <=> Guaiacyl lignin (R02596, EC 1.11.1.21). Catalysed by catalase-peroxidase: katG.
- 4-Coumaryl alcohol <=> p-Hydroxyphenyl lignin (R04007, EC 1.11.1.21). Catalysed by catalase-peroxidase: katG.
- Dimethylallyl diphosphate <=> tRNA containing 6-isopentenyladenosine. Dimethylallyl diphosphate + tRNA adenine <=> Diphosphate + tRNA containing 6-isopentenyladenosine (R01122, EC 2.5.1.75). Catalysed by tRNA dimethylallyltransferase: DRB87_18070.
- Dimethylallyl diphosphate <=> 1-Hydroxy-2-methyl-2-butenyl 4-diphosphate. Dimethylallyl diphosphate + 2 Oxidized ferredoxin + H2O <=> 1-Hydroxy-2-methyl-2-butenyl 4-diphosphate + 2 Reduced ferredoxin + 2 H+ (R08210, EC 1.17.7.4). Catalysed by 4-hydroxy-3-methylbut-2-en-1-yl diphosphate reductase: DRB87_06650, DRB87_17740.
- Menaquinone <=> Menaquinol. Menaquinone + H+ + NADH <=> Menaquinol + NAD+ (R02964, EC 1.6.5.2). Catalysed by NAD(P)H dehydrogenase (quinone): DRB87_19170; NAD(P)H dehydrogenase (quinone): DRB87_13655, DRB87_16150, DRB87_17490.
- Phylloquinol <=> Phylloquinone. Phylloquinone + NADH + H+ <=> Phylloquinol + NAD+ (R03816, EC 1.6.5.2). Catalysed by NAD(P)H dehydrogenase (quinone): DRB87_19170; NAD(P)H dehydrogenase (quinone): DRB87_13655, DRB87_16150, DRB87_17490.
- L-Valine <=> 3-Methyl-2-oxobutanoic acid. L-Valine + Pyruvate <=> 3-Methyl-2-oxobutanoic acid + L-Alanine (R01215, EC 2.6.1.66). Catalysed by alanine-synthesizing transaminase: DRB87_09935.
- 2-Oxoglutarate <=> Succinyl-CoA. 2-Oxoglutarate + CoA + NAD+ <=> Succinyl-CoA + CO2 + NADH + H+ (R08549, EC 1.2.1.105). Catalysed by 2-oxoglutarate dehydrogenase E1 component: sucA (DRB87_13290); dihydrolipoyl dehydrogenase: lpdA; 2-oxoglutarate dehydrogenase E2 component (dihydrolipoamide succinyltransferase): DRB87_13285.
- L-Glutamate <=> 2-Oxoglutarate. 2 L-Glutamate + NADP+ <=> L-Glutamine + 2-Oxoglutarate + NADPH + H+ (R00114, EC 1.4.1.13). Catalysed by glutamate synthase (NADPH) large chain: DRB87_21155.
- L-Glutamate <=> L-Glutamyl 5-phosphate. ATP + L-Glutamate <=> ADP + L-Glutamyl 5-phosphate (R00239, EC 2.7.2.11). Catalysed by glutamate 5-kinase: DRB87_19990.
- L-Glutamate <=> N-Acetyl-L-glutamate. Acetyl-CoA + L-Glutamate <=> CoA + N-Acetyl-L-glutamate (R00259, EC 2.3.1.1). Catalysed by amino-acid N-acetyltransferase: DRB87_01640; amino-acid N-acetyltransferase: DRB87_09585.
- N-Acetyl-L-glutamate <=> N-Acetyl-L-glutamate 5-phosphate. ATP + N-Acetyl-L-glutamate <=> ADP + N-Acetyl-L-glutamate 5-phosphate (R02649, EC 2.7.2.8). Catalysed by acetylglutamate kinase: argB (DRB87_01190).
- Uroporphyrinogen I <=> Coproporphyrinogen I. Uroporphyrinogen I <=> Coproporphyrinogen I + 4 CO2 (R04972, EC 4.1.1.37). Catalysed by uroporphyrinogen decarboxylase: DRB87_22175.
- Coproporphyrinogen III <=> Coproporphyrin III. Coproporphyrinogen III + 3 Oxygen <=> Coproporphyrin III + 3 Hydrogen peroxide (R04178, EC 1.3.3.15). Catalysed by protoporphyrinogen/coproporphyrinogen III oxidase: DRB87_21790.
- Heme <=> Heme O. Heme + H2O + trans,trans-Farnesyl diphosphate <=> Heme O + Diphosphate (R07411, EC 2.5.1.141). Catalysed by heme o synthase: DRB87_02615.
- Heme O <=> Heme A. Heme O + H2O + 2 Acceptor <=> Heme A + 2 Reduced acceptor (R07412, EC 1.17.99.9). Catalysed by heme a synthase: DRB87_02610.
- 3-Phospho-D-glycerate <=> 3-Phosphonooxypyruvate. 3-Phospho-D-glycerate + NAD+ <=> 3-Phosphonooxypyruvate + NADH + H+ (R01513, EC 1.1.1.95). Catalysed by D-3-phosphoglycerate dehydrogenase / 2-oxoglutarate reductase: DRB87_00835, DRB87_14735.
- L-Serine <=> Pyruvate. L-Serine <=> Pyruvate + Ammonia (R00220, EC 4.3.1.17, 4.3.1.19). Catalysed by L-serine dehydratase: DRB87_22235; threonine dehydratase: ilvA (DRB87_03860), DRB87_13050.
- L-Serine <=> O-Phospho-L-serine. O-Phospho-L-serine + H2O <=> L-Serine + Orthophosphate (R00582, EC 3.1.3.3). Catalysed by phosphoserine phosphatase: serB (DRB87_13070).
- L-Cystathionine <=> L-Homocysteine. L-Cystathionine + H2O <=> L-Homocysteine + Ammonia + Pyruvate (R01286, EC 4.4.1.13). Catalysed by cysteine-S-conjugate beta-lyase: metC (DRB87_00410), DRB87_13075.
- L-Homocysteine <=> L-Methionine. 5-Methyltetrahydrofolate + L-Homocysteine <=> Tetrahydrofolate + L-Methionine (R00946, EC 2.1.1.13). Catalysed by 5-methyltetrahydrofolate--homocysteine methyltransferase: DRB87_02175, DRB87_02180.
- 2-(2'-Methylthio)ethylmalic acid <=> 3-(2'-Methylthio)ethylmalic acid (R08620, EC 4.2.1.170). Catalysed by 3-isopropylmalate/(R)-2-methylmalate dehydratase large subunit: DRB87_00140, DRB87_07945, leuC.
- 2-Oxo-5-methylthiopentanoic acid <=> Homomethionine. 2-Oxo-5-methylthiopentanoic acid + L-Amino acid <=> Homomethionine + 2-Oxo acid (R08622, EC 2.6.1.-). Catalysed by branched-chain amino acid aminotransferase: DRB87_03055.
- L-Homocysteine <=> L-Methionine. 5-Methyltetrahydropteroyltri-L-glutamate + L-Homocysteine <=> Tetrahydropteroyltri-L-glutamate + L-Methionine (R04405, EC 2.1.1.14). Catalysed by 5-methyltetrahydropteroyltriglutamate--homocysteine methyltransferase: DRB87_15640.
- 2-Phospho-D-glycerate <=> Phosphoenolpyruvate. 2-Phospho-D-glycerate <=> Phosphoenolpyruvate + H2O (R00658, EC 4.2.1.11). Catalysed by enolase 1/2/3: DRB87_08325.
- 2-Phospho-D-glycerate <=> 3-Phospho-D-glycerate (R01518, EC 5.4.2.11). Catalysed by 2,3-bisphosphoglycerate-dependent phosphoglycerate mutase: DRB87_02475; 2,3-bisphosphoglycerate-dependent phosphoglycerate mutase: DRB87_04095.
- Ammonia <=> L-Glutamine. L-Glutamine + H2O <=> L-Glutamate + Ammonia (R00256, EC 6.3.5.5). Catalysed by carbamoyl-phosphate synthase small subunit: DRB87_15190.
- Links 1-Acylglycerol and Glycerol. 1-Acylglycerol + H2O <=> Glycerol + Fatty acid (R01351, EC 3.1.1.23). Catalysed by acylglycerol lipase: DRB87_05785.
- Links D-Glyceraldehyde and D-Glycerate. D-Glyceraldehyde + NAD+ + H2O <=> D-Glycerate + NADH + H+ (R01752, EC 1.2.1.3). Catalysed by aldehyde dehydrogenase (NAD+): DRB87_06025, DRB87_06495, DRB87_10475, DRB87_11540, DRB87_15820.
- CDP-diacylglycerol <=> Phosphatidylserine. CDP-diacylglycerol + L-Serine <=> CMP + Phosphatidylserine (R01800, EC 2.7.8.8). Catalysed by CDP-diacylglycerol---serine O-phosphatidyltransferase: pssA (DRB87_13755).
- Phosphatidylserine <=> Phosphatidylethanolamine. Phosphatidylserine <=> Phosphatidylethanolamine + CO2 (R02055, EC 4.1.1.65). Catalysed by phosphatidylserine decarboxylase: DRB87_13760.
- Phosphatidate <=> 1-Acyl-sn-glycerol 3-phosphate. Phosphatidate + CoA <=> 1-Acyl-sn-glycerol 3-phosphate + Acyl-CoA (R02241, EC 2.3.1.51). Catalysed by 1-acyl-sn-glycerol-3-phosphate acyltransferase: DRB87_19320.
- 1,2-Diacyl-sn-glycerol <=> Phosphatidate. ATP + 1,2-Diacyl-sn-glycerol <=> ADP + Phosphatidate (R02240, EC 2.7.1.107). Catalysed by diacylglycerol kinase (ATP): DRB87_13815.
- ADP <=> ATP. ATP + NDP <=> ADP + Nucleoside triphosphate (R00331, EC 2.7.4.6). Catalysed by nucleoside-diphosphate kinase: DRB87_09060.
- L-Ornithine <=> L-Glutamate 5-semialdehyde. L-Ornithine + 2-Oxoglutarate <=> L-Glutamate 5-semialdehyde + L-Glutamate (R00667, EC 2.6.1.13). Catalysed by ornithine--oxo-acid transaminase: rocD (DRB87_17235).
- L-Glutamate 5-semialdehyde <=> L-Glutamyl 5-phosphate. L-Glutamate 5-semialdehyde + Orthophosphate + NADP+ <=> L-Glutamyl 5-phosphate + NADPH + H+ (R03313, EC 1.2.1.41). Catalysed by glutamate-5-semialdehyde dehydrogenase: DRB87_19730.
- N-Acetyl-L-glutamate 5-semialdehyde <=> N-Acetyl-L-glutamate 5-phosphate. N-Acetyl-L-glutamate 5-semialdehyde + Orthophosphate + NADP+ <=> N-Acetyl-L-glutamate 5-phosphate + NADPH + H+ (R03443, EC 1.2.1.38). Catalysed by N-acetyl-gamma-glutamyl-phosphate reductase: argC (DRB87_03740), DRB87_04060.
- S-Adenosylmethioninamine + Putrescine <=> Spermidine. S-Adenosylmethioninamine + Putrescine <=> 5'-Methylthioadenosine + Spermidine (R01920, EC 2.5.1.16). Catalysed by spermidine synthase: DRB87_19780.
- sn-Glycerol 3-phosphate <=> Glycerone phosphate. sn-Glycerol 3-phosphate + NAD+ <=> Glycerone phosphate + NADH + H+ (R00842, EC 1.1.1.94). Catalysed by glycerol-3-phosphate dehydrogenase (NAD(P)+): DRB87_02495.
- sn-Glycerol 3-phosphate <=> Glycerone phosphate. sn-Glycerol 3-phosphate + NADP+ <=> Glycerone phosphate + NADPH + H+ (R00844, EC 1.1.1.94). Catalysed by glycerol-3-phosphate dehydrogenase (NAD(P)+): DRB87_02495.
- sn-Glycerol 3-phosphate <=> 1-Acyl-sn-glycerol 3-phosphate. Acyl phosphate + sn-Glycerol 3-phosphate <=> 1-Acyl-sn-glycerol 3-phosphate + Orthophosphate (R12241, EC 2.3.1.275). Catalysed by acyl phosphate:glycerol-3-phosphate acyltransferase: DRB87_18025.
- D-Ribulose 5-phosphate <=> D-Xylulose 5-phosphate (R01529, EC 5.1.3.1). Catalysed by ribulose-phosphate 3-epimerase: DRB87_20270.
- 2-Polyprenyl-6-methoxyphenol <=> 2-Polyprenyl-6-methoxy-1,4-benzoquinone. 2-Polyprenyl-6-methoxyphenol + Oxygen <=> 2-Polyprenyl-6-methoxy-1,4-benzoquinone + H2O (R08773, EC 1.14.13.-). Catalysed by 2-octaprenyl-6-methoxyphenol hydroxylase: DRB87_19675.
- 2-Polyprenyl-6-methoxy-1,4-benzoquinone <=> 2-Polyprenyl-3-methyl-6-methoxy-1,4-benzoquinone. 2-Polyprenyl-6-methoxy-1,4-benzoquinone + S-Adenosyl-L-methionine <=> 2-Polyprenyl-3-methyl-6-methoxy-1,4-benzoquinone + S-Adenosyl-L-homocysteine (R08774). Catalysed by demethylmenaquinone methyltransferase / 2-methoxy-6-polyprenyl-1,4-benzoquinol methylase: DRB87_03905.
- 2-Polyprenyl-3-methyl-6-methoxy-1,4-benzoquinone <=> 2-Polyprenyl-3-methyl-5-hydroxy-6-methoxy-1,4-benzoquinone. 2-Polyprenyl-3-methyl-6-methoxy-1,4-benzoquinone + Reduced acceptor + Oxygen <=> 2-Polyprenyl-3-methyl-5-hydroxy-6-methoxy-1,4-benzoquinone + Acceptor + H2O (R08775, EC 1.14.13.-). Catalysed by 3-demethoxyubiquinol 3-hydroxylase: DRB87_20160.
- D-Fructose 1,6-bisphosphate <=> Glycerone phosphate + D-Glyceraldehyde 3-phosphate (R01068, EC 4.1.2.13). Catalysed by fructose-bisphosphate aldolase, class II: DRB87_16585.
- D-Glyceraldehyde 3-phosphate <=> Glycerone phosphate (R01015, EC 5.3.1.1). Catalysed by triosephosphate isomerase (TIM): DRB87_08445.
- D-Glyceraldehyde 3-phosphate <=> 3-Phospho-D-glyceroyl phosphate. D-Glyceraldehyde 3-phosphate + Orthophosphate + NAD+ <=> 3-Phospho-D-glyceroyl phosphate + NADH + H+ (R01061, EC 1.2.1.12). Catalysed by glyceraldehyde 3-phosphate dehydrogenase (phosphorylating): gap (DRB87_19770).
- D-Glyceraldehyde 3-phosphate + D-Fructose 6-phosphate <=> D-Erythrose 4-phosphate + D-Xylulose 5-phosphate. D-Fructose 6-phosphate + D-Glyceraldehyde 3-phosphate <=> D-Erythrose 4-phosphate + D-Xylulose 5-phosphate (R01067, EC 2.2.1.1). Catalysed by transketolase: tkt (DRB87_04975), DRB87_04995, DRB87_07680, tkt (DRB87_11440), tkt (DRB87_19775).
- D-Glyceraldehyde 3-phosphate + Sedoheptulose 7-phosphate <=> D-Xylulose 5-phosphate + D-Ribose 5-phosphate. Sedoheptulose 7-phosphate + D-Glyceraldehyde 3-phosphate <=> D-Ribose 5-phosphate + D-Xylulose 5-phosphate (R01641, EC 2.2.1.1). Catalysed by transketolase: tkt, DRB87_04995, DRB87_07680.
- D-Ribose 5-phosphate <=> 5-Phospho-alpha-D-ribose 1-diphosphate. ATP + D-Ribose 5-phosphate <=> AMP + 5-Phospho-alpha-D-ribose 1-diphosphate (R01049, EC 2.7.6.1). Catalysed by ribose-phosphate pyrophosphokinase: DRB87_02720, DRB87_11745.
- D-Ribose 5-phosphate <=> D-Ribulose 5-phosphate (R01056, EC 5.3.1.6). Catalysed by ribose 5-phosphate isomerase A: DRB87_09570.
- D-Glyceraldehyde 3-phosphate + Sedoheptulose 7-phosphate <=> D-Erythrose 4-phosphate + D-Fructose 6-phosphate. Sedoheptulose 7-phosphate + D-Glyceraldehyde 3-phosphate <=> D-Erythrose 4-phosphate + D-Fructose 6-phosphate (R08575, EC 2.2.1.2). Catalysed by transaldolase: tal (DRB87_09565), tal (DRB87_11425).
- D-Fructose 6-phosphate <=> D-Fructose 1,6-bisphosphate. D-Fructose 1,6-bisphosphate + H2O <=> D-Fructose 6-phosphate + Orthophosphate (R00762, EC 3.1.3.11). Catalysed by fructose-1,6-bisphosphatase I: DRB87_15670.
- 2-Oxoadipate <=> Glutaryl-CoA. 2-Oxoadipate + CoA + NAD+ <=> Glutaryl-CoA + CO2 + NADH + H+ (R01933, EC 1.2.1.-). Catalysed by dihydrolipoyl dehydrogenase: lpdA; 2-oxoglutarate dehydrogenase E2 component (dihydrolipoamide succinyltransferase): DRB87_13285.
- Glutaryl-CoA <=> Crotonoyl-CoA. Glutaryl-CoA + Electron-transferring flavoprotein <=> Crotonoyl-CoA + Reduced electron-transferring flavoprotein + CO2 (R02488, EC 1.3.8.6). Catalysed by glutaryl-CoA dehydrogenase: DRB87_16405.
- Cephalosporin C <=> (7R)-7-(5-Carboxy-5-oxopentanoyl)aminocephalosporinate. Cephalosporin C + H2O + Oxygen <=> (7R)-7-(5-Carboxy-5-oxopentanoyl)aminocephalosporinate + Ammonia + Hydrogen peroxide (R07400, EC 1.4.3.3). Catalysed by D-amino-acid oxidase: DRB87_02555.
- Indole <=> L-Tryptophan. L-Serine + Indole <=> L-Tryptophan + H2O (R00674, EC 4.2.1.20). Catalysed by tryptophan synthase alpha chain: DRB87_08745; tryptophan synthase beta chain: trpB.
- L-Arginine <=> Agmatine. L-Arginine <=> Agmatine + CO2 (R00566, EC 4.1.1.19). Catalysed by arginine decarboxylase: DRB87_05965.
- Agmatine <=> Putrescine. Agmatine + H2O <=> Putrescine + Urea (R01157, EC 3.5.3.11). Catalysed by agmatinase: DRB87_03160.
- Agmatine <=> N-Carbamoylputrescine. Agmatine + H2O <=> N-Carbamoylputrescine + Ammonia (R01416, EC 3.5.3.12). Catalysed by agmatine deiminase: DRB87_00780.
- Prephenate <=> 3-(4-Hydroxyphenyl)pyruvate. Prephenate + NAD+ <=> 3-(4-Hydroxyphenyl)pyruvate + CO2 + NADH + H+ (R01728, EC 1.3.1.12). Catalysed by prephenate dehydrogenase: DRB87_05660.
- Isocitrate <=> Oxalosuccinate. Isocitrate + NADP+ <=> Oxalosuccinate + NADPH + H+ (R01899, EC 1.1.1.42). Catalysed by isocitrate dehydrogenase: DRB87_15375, DRB87_17900.
- Oxalosuccinate <=> 2-Oxoglutarate. Oxalosuccinate <=> 2-Oxoglutarate + CO2 (R00268, EC 1.1.1.42). Catalysed by isocitrate dehydrogenase: DRB87_15375, DRB87_17900.
- (S)-Malate <=> Fumarate. (S)-Malate <=> Fumarate + H2O (R01082, EC 4.2.1.2). Catalysed by fumarate hydratase, class I: DRB87_04445; fumarate hydratase, class II: fumC (DRB87_22805).
- D-Glucose 1-phosphate <=> alpha-D-Glucose 6-phosphate (R00959, EC 5.4.2.2). Catalysed by phosphoglucomutase: DRB87_11445; phosphomannomutase / phosphoglucomutase: DRB87_19280.
- alpha-D-Glucose 6-phosphate <=> beta-D-Glucose 6-phosphate (R02739, EC 5.3.1.9). Catalysed by glucose-6-phosphate isomerase: DRB87_12735.
- beta-D-Glucose 6-phosphate <=> D-Glucono-1,5-lactone 6-phosphate. beta-D-Glucose 6-phosphate + NADP+ <=> D-Glucono-1,5-lactone 6-phosphate + NADPH + H+ (R02736, EC 1.1.1.363, 1.1.1.49). Catalysed by glucose-6-phosphate 1-dehydrogenase: zwf (DRB87_05280).
- D-Glucono-1,5-lactone 6-phosphate <=> 6-Phospho-D-gluconate. D-Glucono-1,5-lactone 6-phosphate + H2O <=> 6-Phospho-D-gluconate (R02035, EC 3.1.1.31). Catalysed by 6-phosphogluconolactonase: pgl (DRB87_05285).
- beta-D-Glucose 6-phosphate <=> D-Glucono-1,5-lactone 6-phosphate. beta-D-Glucose 6-phosphate + NAD+ <=> D-Glucono-1,5-lactone 6-phosphate + NADH + H+ (R10907, EC 1.1.1.363). Catalysed by glucose-6-phosphate 1-dehydrogenase: zwf.
- alpha-D-Glucose 6-phosphate <=> beta-D-Fructose 6-phosphate (R02740, EC 5.3.1.9). Catalysed by glucose-6-phosphate isomerase: DRB87_12735.
- alpha-D-Glucose 6-phosphate <=> D-Fructose 6-phosphate (R13199, EC 5.3.1.9). Catalysed by glucose-6-phosphate isomerase: DRB87_12735.
- D-Glucose 1-phosphate <=> D-Glucose 6-phosphate (R08639, EC 5.4.2.2). Catalysed by phosphoglucomutase: DRB87_11445; phosphomannomutase / phosphoglucomutase: DRB87_19280.
- D-Glucose 6-phosphate <=> D-Glucose. ATP + D-Glucose <=> ADP + D-Glucose 6-phosphate (R00299, EC 2.7.1.2). Catalysed by glucokinase: DRB87_05290.
- D-Glucono-1,5-lactone <=> D-Gluconic acid. D-Glucono-1,5-lactone + H2O <=> D-Gluconic acid (R01519, EC 3.1.1.17). Catalysed by gluconolactonase: DRB87_14730, DRB87_18380.
- D-Gluconic acid <=> 6-Phospho-D-gluconate. ATP + D-Gluconic acid <=> ADP + 6-Phospho-D-gluconate (R01737, EC 2.7.1.12). Catalysed by gluconokinase: DRB87_04150.
- D-Glucose 6-phosphate <=> D-Fructose 6-phosphate (R00771, EC 5.3.1.9). Catalysed by glucose-6-phosphate isomerase: DRB87_12735.
- 1D-myo-Inositol 3-phosphate <=> myo-Inositol. 1D-myo-Inositol 3-phosphate + H2O <=> myo-Inositol + Orthophosphate (R01187, EC 3.1.3.25). Catalysed by myo-inositol-1(or 4)-monophosphatase: DRB87_08805.
- alpha,alpha-Trehalose <=> D-Glucose. alpha,alpha-Trehalose + H2O <=> 2 D-Glucose (R00010, EC 3.2.1.28). Catalysed by alpha,alpha-trehalase: treF (DRB87_15200).
- L-Homoserine <=> O-Succinyl-L-homoserine. Succinyl-CoA + L-Homoserine <=> CoA + O-Succinyl-L-homoserine (R01777, EC 2.3.1.46). Catalysed by homoserine O-acetyltransferase/O-succinyltransferase: DRB87_01315.
- Succinate <=> Succinyl-CoA. ATP + Succinate + CoA <=> ADP + Orthophosphate + Succinyl-CoA (R00405, EC 6.2.1.5). Catalysed by succinyl-CoA synthetase alpha subunit: DRB87_19380.
- Succinate <=> Fumarate. Quinone + Succinate <=> Hydroquinone + Fumarate (R02164, EC 1.3.5.1). Catalysed by succinate dehydrogenase flavoprotein subunit: DRB87_08670; succinate dehydrogenase iron-sulfur subunit: sdhB (DRB87_08675); succinate dehydrogenase cytochrome b subunit: sdhC (DRB87_08660); succinate dehydrogenase membrane anchor subunit: sdhD (DRB87_08665).
- Succinate <=> Succinyl-CoA. Succinyl-CoA + Acetate <=> Acetyl-CoA + Succinate (R10343, EC 2.8.3.18). Catalysed by succinyl-CoA:acetate CoA-transferase: DRB87_14690.
- L-Threonine <=> Glycine. L-Threonine <=> Glycine + Acetaldehyde (R00751, EC 4.1.2.48). Catalysed by threonine aldolase: DRB87_14960.
- L-Threonine <=> 2-Oxobutanoate. L-Threonine <=> 2-Oxobutanoate + Ammonia (R00996, EC 4.3.1.19). Catalysed by threonine dehydratase: ilvA, DRB87_13050.
- (2'S)-Deoxymyxol 2'-alpha-L-fucoside <=> (3R,2'S)-Myxol 2'-alpha-L-fucoside (R07556, EC 1.14.13.-). Catalysed by beta-carotene hydroxylase: DRB87_21780.
- Links Echinenone and 3'-Hydroxyechinenone. Echinenone + 2 Reduced ferredoxin + H+ + Oxygen <=> 3'-Hydroxyechinenone + 2 Oxidized ferredoxin + H2O (R07561, EC 1.14.13.-). Catalysed by beta-carotene hydroxylase: DRB87_21780.
- Fe-coproporphyrin III <=> Coproporphyrin III. Fe-coproporphyrin III + 2 H+ <=> Coproporphyrin III + Fe2+ (R11329, EC 4.99.1.9). Catalysed by protoporphyrin/coproporphyrin ferrochelatase: DRB87_18200.
- Aminofructose 6-phosphate <=> Iminoerythrose 4-phosphate. Aminofructose 6-phosphate + D-Ribose 5-phosphate <=> Iminoerythrose 4-phosphate + Sedoheptulose 7-phosphate (R06590, EC 2.2.1.1). Catalysed by transketolase: tkt, DRB87_04995, DRB87_07680.
- AMP <=> ADP. ATP + AMP <=> 2 ADP (R00127, EC 2.7.4.3). Catalysed by adenylate kinase: DRB87_17965.
- IMP <=> 1-(5'-Phosphoribosyl)-5-formamido-4-imidazolecarboxamide. IMP + H2O <=> 1-(5'-Phosphoribosyl)-5-formamido-4-imidazolecarboxamide (R01127, EC 3.5.4.10). Catalysed by phosphoribosylaminoimidazolecarboxamide formyltransferase / IMP cyclohydrolase: purH (DRB87_19690).
- IMP <=> Xanthosine 5'-phosphate. IMP + NAD+ + H2O <=> Xanthosine 5'-phosphate + NADH + H+ (R01130, EC 1.1.1.205). Catalysed by IMP dehydrogenase: DRB87_10270.
- Xanthosine 5'-phosphate <=> Xanthine. Xanthosine 5'-phosphate + Diphosphate <=> Xanthine + 5-Phospho-alpha-D-ribose 1-diphosphate (R02142, EC 2.4.2.8). Catalysed by hypoxanthine phosphoribosyltransferase: DRB87_19965.
- Xanthosine 5'-phosphate <=> Xanthosine. Xanthosine 5'-phosphate + H2O <=> Xanthosine + Orthophosphate (R02719, EC 3.1.3.5). Catalysed by 5'-nucleotidase: DRB87_03855; 5'/3'-nucleotidase: DRB87_09025.
- Xanthosine <=> Xanthine. Xanthosine + Orthophosphate <=> Xanthine + alpha-D-Ribose 1-phosphate (R02297, EC 2.4.2.1). Catalysed by purine/pyrimidine-nucleoside phosphorylase: DRB87_18000.
- L-Asparagine <=> L-Aspartate. L-Asparagine + H2O <=> L-Aspartate + Ammonia (R00485, EC 3.5.1.1). Catalysed by L-asparaginase: DRB87_09735, DRB87_14700; L-asparaginase / beta-aspartyl-peptidase: DRB87_06925.
- Sulfate <=> Adenylyl sulfate. ATP + Sulfate <=> Diphosphate + Adenylyl sulfate (R00529, EC 2.7.7.4). Catalysed by sulfate adenylyltransferase subunit 1: DRB87_05520; sulfate adenylyltransferase subunit 2: DRB87_05515.
- N-Acetylornithine <=> L-Ornithine. N-Acetylornithine + H2O <=> Acetate + L-Ornithine (R00669, EC 3.5.1.16). Catalysed by acetylornithine deacetylase: argE (DRB87_13040).
- Ethanol <=> Acetaldehyde. Ethanol + NAD+ <=> Acetaldehyde + NADH + H+ (R00754, EC 1.1.1.1). Catalysed by S-(hydroxymethyl)glutathione dehydrogenase / alcohol dehydrogenase: DRB87_19070; alcohol dehydrogenase, propanol-preferring: DRB87_11765.
- L-Leucine <=> 4-Methyl-2-oxopentanoate. L-Leucine + 2-Oxoglutarate <=> 4-Methyl-2-oxopentanoate + L-Glutamate (R01090, EC 2.6.1.42). Catalysed by branched-chain amino acid aminotransferase: DRB87_03055.
- Butanoyl-CoA <=> Crotonoyl-CoA. Butanoyl-CoA + NAD+ <=> Crotonoyl-CoA + NADH + H+ (R01171, EC 1.3.1.44). Catalysed by enoyl-[acyl-carrier protein] reductase / trans-2-enoyl-CoA reductase (NAD+): DRB87_16300.
- Butanoyl-CoA <=> Crotonoyl-CoA. Butanoyl-CoA + FAD <=> FADH2 + Crotonoyl-CoA (R01175, EC 1.3.8.7). Catalysed by acyl-CoA dehydrogenase: DRB87_08560, DRB87_15255.
- alpha-D-Glucose <=> beta-D-Glucose (R01602, EC 5.1.3.3). Catalysed by aldose 1-epimerase: DRB87_19930.
- beta-D-Glucose <=> beta-D-Glucose 6-phosphate. ATP + beta-D-Glucose <=> ADP + beta-D-Glucose 6-phosphate (R01600, EC 2.7.1.2). Catalysed by glucokinase: DRB87_05290.
- Apo-[acyl-carrier protein] <=> Acyl-carrier protein. CoA + Apo-[acyl-carrier protein] <=> Adenosine 3',5'-bisphosphate + Acyl-carrier protein (R01625, EC 2.7.8.7). Catalysed by holo-[acyl-carrier protein] synthase: DRB87_18670.
- alpha-D-Glucose <=> alpha-D-Glucose 6-phosphate. ATP + alpha-D-Glucose <=> ADP + alpha-D-Glucose 6-phosphate (R01786, EC 2.7.1.2). Catalysed by glucokinase: DRB87_05290.
- N-Acetylornithine <=> N-Acetyl-L-glutamate 5-semialdehyde. N-Acetylornithine + 2-Oxoglutarate <=> N-Acetyl-L-glutamate 5-semialdehyde + L-Glutamate (R02283, EC 2.6.1.11). Catalysed by acetylornithine/N-succinyldiaminopimelate aminotransferase: DRB87_17700.
- Prunasin <=> Mandelonitrile. Prunasin + H2O <=> Mandelonitrile + D-Glucose (R02558, EC 3.2.1.21). Catalysed by beta-glucosidase: DRB87_03390.
- Prunasin <=> Amygdalin. Prunasin + D-Glucose <=> Amygdalin + H2O (R02985, EC 3.2.1.21). Catalysed by beta-glucosidase: DRB87_03390.
- (S)-3-Hydroxybutanoyl-CoA <=> Crotonoyl-CoA. (S)-3-Hydroxybutanoyl-CoA <=> Crotonoyl-CoA + H2O (R03026, EC 4.2.1.150, 4.2.1.17). Catalysed by enoyl-CoA hydratase: DRB87_20230; short-chain-enoyl-CoA hydratase: DRB87_07150, DRB87_09800.
- (S)-2-Methylbutanoyl-CoA <=> 2-Methylbut-2-enoyl-CoA. (S)-2-Methylbutanoyl-CoA + Acceptor <=> 2-Methylbut-2-enoyl-CoA + Reduced acceptor (R03172, EC 1.3.8.7). Catalysed by acyl-CoA dehydrogenase: DRB87_08560, DRB87_15255.
- 5-Phosphoribosylamine <=> 5'-Phosphoribosylglycinamide. ATP + 5-Phosphoribosylamine + Glycine <=> ADP + Orthophosphate + 5'-Phosphoribosylglycinamide (R04144, EC 6.3.4.13). Catalysed by phosphoribosylamine---glycine ligase: DRB87_17345.
- 5'-Phosphoribosylglycinamide <=> 5'-Phosphoribosyl-N-formylglycinamide. 10-Formyltetrahydrofolate + 5'-Phosphoribosylglycinamide <=> Tetrahydrofolate + 5'-Phosphoribosyl-N-formylglycinamide (R04325, EC 2.1.2.2). Catalysed by phosphoribosylglycinamide formyltransferase 1: DRB87_17795.
- 5'-Phosphoribosyl-N-formylglycinamide <=> 2-(Formamido)-N1-(5'-phosphoribosyl)acetamidine. ATP + 5'-Phosphoribosyl-N-formylglycinamide + L-Glutamine + H2O <=> ADP + Orthophosphate + 2-(Formamido)-N1-(5'-phosphoribosyl)acetamidine + L-Glutamate (R04463, EC 6.3.5.3). Catalysed by phosphoribosylformylglycinamidine synthase: DRB87_12720.
- 2-(Formamido)-N1-(5'-phosphoribosyl)acetamidine <=> Aminoimidazole ribotide. ATP + 2-(Formamido)-N1-(5'-phosphoribosyl)acetamidine <=> ADP + Orthophosphate + Aminoimidazole ribotide (R04208, EC 6.3.3.1). Catalysed by phosphoribosylformylglycinamidine cyclo-ligase: DRB87_18110.
- Aminoimidazole ribotide <=> 5-Carboxyamino-1-(5-phospho-D-ribosyl)imidazole. ATP + Aminoimidazole ribotide + HCO3- <=> ADP + Orthophosphate + 5-Carboxyamino-1-(5-phospho-D-ribosyl)imidazole (R07404, EC 6.3.4.18). Catalysed by 5-(carboxyamino)imidazole ribonucleotide synthase: DRB87_16555.
- 5-Carboxyamino-1-(5-phospho-D-ribosyl)imidazole <=> 1-(5-Phospho-D-ribosyl)-5-amino-4-imidazolecarboxylate (R07405, EC 5.4.99.18). Catalysed by 5-(carboxyamino)imidazole ribonucleotide mutase: purE (DRB87_16560).
- 1-(5-Phospho-D-ribosyl)-5-amino-4-imidazolecarboxylate <=> 1-(5'-Phosphoribosyl)-5-amino-4-(N-succinocarboxamide)-imidazole. ATP + 1-(5-Phospho-D-ribosyl)-5-amino-4-imidazolecarboxylate + L-Aspartate <=> ADP + Orthophosphate + 1-(5'-Phosphoribosyl)-5-amino-4-(N-succinocarboxamide)-imidazole (R04591, EC 6.3.2.6). Catalysed by phosphoribosylaminoimidazole-succinocarboxamide synthase: DRB87_16565.
- 1-(5'-Phosphoribosyl)-5-amino-4-(N-succinocarboxamide)-imidazole <=> 1-(5'-Phosphoribosyl)-5-amino-4-imidazolecarboxamide. 1-(5'-Phosphoribosyl)-5-amino-4-(N-succinocarboxamide)-imidazole <=> Fumarate + 1-(5'-Phosphoribosyl)-5-amino-4-imidazolecarboxamide (R04559, EC 4.3.2.2). Catalysed by adenylosuccinate lyase: DRB87_04335.
- 1-(5'-Phosphoribosyl)-5-amino-4-imidazolecarboxamide <=> 1-(5'-Phosphoribosyl)-5-formamido-4-imidazolecarboxamide. 10-Formyltetrahydrofolate + 1-(5'-Phosphoribosyl)-5-amino-4-imidazolecarboxamide <=> Tetrahydrofolate + 1-(5'-Phosphoribosyl)-5-formamido-4-imidazolecarboxamide (R04560, EC 2.1.2.3). Catalysed by phosphoribosylaminoimidazolecarboxamide formyltransferase / IMP cyclohydrolase: purH.
- 5'-Phosphoribosylglycinamide <=> 5'-Phosphoribosyl-N-formylglycinamide. Formate + ATP + 5'-Phosphoribosylglycinamide <=> ADP + Orthophosphate + 5'-Phosphoribosyl-N-formylglycinamide (R06974, EC 6.3.1.21). Catalysed by phosphoribosylglycinamide formyltransferase 2: DRB87_09320.
- (2S,3S)-3-Hydroxy-2-methylbutanoyl-CoA <=> 2-Methylbut-2-enoyl-CoA. (2S,3S)-3-Hydroxy-2-methylbutanoyl-CoA <=> 2-Methylbut-2-enoyl-CoA + H2O (R04204, EC 4.2.1.17). Catalysed by enoyl-CoA hydratase: DRB87_20230.
- 2-Octaprenyl-6-methoxy-1,4-benzoquinone <=> 2-Octaprenyl-3-methyl-6-methoxy-1,4-benzoquinone. 2-Octaprenyl-6-methoxy-1,4-benzoquinone + S-Adenosyl-L-methionine <=> 2-Octaprenyl-3-methyl-6-methoxy-1,4-benzoquinone + S-Adenosyl-L-homocysteine (R04990). Catalysed by demethylmenaquinone methyltransferase / 2-methoxy-6-polyprenyl-1,4-benzoquinol methylase: DRB87_03905.
- 2-Octaprenyl-3-methyl-5-hydroxy-6-methoxy-1,4-benzoquinone <=> Ubiquinone-8. 2-Octaprenyl-3-methyl-5-hydroxy-6-methoxy-1,4-benzoquinone + S-Adenosyl-L-methionine <=> Ubiquinone-8 + S-Adenosyl-L-homocysteine (R05614, EC 2.1.1.64). Catalysed by 2-polyprenyl-6-hydroxyphenyl methylase / 3-demethylubiquinone-9 3-methyltransferase: DRB87_07780.
- Diplopterol <=> Squalene. Squalene + H2O <=> Diplopterol (R07323, EC 4.2.1.129). Catalysed by squalene-hopene/tetraprenyl-beta-curcumene cyclase: shc (DRB87_06625).
- Ethanol <=> Acetaldehyde. Ethanol + Ubiquinone <=> Acetaldehyde + Ubiquinol (R09479, EC 1.1.5.5). Catalysed by alcohol dehydrogenase (quinone), cytochrome c subunit: DRB87_07670.
- UDP-glucose <=> D-Glucose 1-phosphate. UTP + D-Glucose 1-phosphate <=> Diphosphate + UDP-glucose (R00289, EC 2.7.7.9). Catalysed by UTP--glucose-1-phosphate uridylyltransferase: galU (DRB87_14940).
- UDP-glucose <=> alpha,alpha'-Trehalose 6-phosphate. UDP-glucose + alpha-D-Glucose 6-phosphate <=> UDP + alpha,alpha'-Trehalose 6-phosphate (R02737, EC 2.4.1.15). Catalysed by trehalose 6-phosphate synthase: otsA (DRB87_12500).
- Enzyme N6-(dihydrolipoyl)lysine + NAD+ <=> Enzyme N6-(lipoyl)lysine + NADH + H+ (R07618, EC 1.8.1.4). Catalysed by dihydrolipoyl dehydrogenase: lpdA.

## Other genes on the map
- DRB87_18755: phosphate acyltransferase PlsX [K03621; EC 2.3.1.274]

## Modules complete in this genome
- Valine/isoleucine biosynthesis, pyruvate => valine / 2-oxobutanoate => isoleucine (M00019)
- Phenylalanine biosynthesis, chorismate => phenylpyruvate => phenylalanine (M00024)
- Histidine biosynthesis, PRPP => histidine (M00026)
- Glyoxylate cycle (M00012)
- Pantothenate biosynthesis, valine/L-aspartate => pantothenate (M00119)
- Threonine biosynthesis, aspartate => homoserine => threonine (M00018)
- Heme biosynthesis, plants and bacteria, glutamate => heme (M00121)
- Leucine biosynthesis, 2-oxoisovalerate => 2-oxoisocaproate (M00432)
- dTDP-L-Rha biosynthesis, Glc-1P => dTDP-L-Rha (M00793)
